Cardiolipin Biosynthesis CL(13:0/14:0/i-17:0/a-25:0) (SMP0225804)

Organism: Homo sapiens
Category: Metabolite Pathway / Metabolic

Description
Cardiolipin (CL) is an important component of the inner mitochondrial membrane where it constitutes about 20% of the total lipid composition. It is essential for the optimal function of numerous enzymes that are involved in mitochondrial energy metabolism (Wikipedia). Cardiolipin biosynthesis occurs mainly in the mitochondria, but there also exists an alternative synthesis route for CDP-diacylglycerol that takes place in the endoplasmic reticulum. This second route may supplement this pathway. All membrane-localized enzymes are coloured dark green in the image. First, dihydroxyacetone phosphate (or glycerone phosphate) from glycolysis is used by the cytosolic enzyme glycerol-3-phosphate dehydrogenase [NAD(+)] to synthesize sn-glycerol 3-phosphate. Second, the mitochondrial outer membrane enzyme glycerol-3-phosphate acyltransferase esterifies an acyl-group to the sn-1 position of sn-glycerol 3-phosphate to form 1-acyl-sn-glycerol 3-phosphate (lysophosphatidic acid or LPA). Third, the enzyme 1-acyl-sn-glycerol-3-phosphate acyltransferase converts LPA into phosphatidic acid (PA or 1,2-diacyl-sn-glycerol 3-phosphate) by esterifying an acyl-group to the sn-2 position of the glycerol backbone. PA is then transferred to the inner mitochondrial membrane to continue cardiolipin synthesis. Fourth, magnesium-dependent phosphatidate cytidylyltransferase catalyzes the conversion of PA into CDP-diacylglycerol. Fifth, CDP-diacylglycerol--glycerol-3-phosphate 3-phosphatidyltransferase synthesizes phosphatidylglycerophosphate (PGP). Sixth, phosphatidylglycerophosphatase and protein-tyrosine phosphatase dephosphorylates PGP to form phosphatidylglycerol (PG). Last, cardiolipin synthase catalyzes the synthesis of cardiolipin by transferring a phosphatidyl group from a second CDP-diacylglycerol to PG. It requires a divalent metal cation cofactor.

Reactions among these elements
1. Dihydroxyacetone phosphate + NADH => Glycerol 3-phosphate + NAD; catalysed by Glycerol-3-phosphate dehydrogenase [NAD(+)], cytoplasmic (GPD1)

Proteins
Glycerol-3-phosphate dehydrogenase [NAD(+)], cytoplasmic (GPD1, P21695); 1-Acyl-sn-glycerol-3-phosphate acyltransferase epsilon (AGPAT5, Q9NUQ2); Phosphatidate cytidylyltransferase 2 (CDS2, O95674); CDP-diacylglycerol--glycerol-3-phosphate 3-phosphatidyltransferase, mitochondrial (PGS1, Q32NB8); Phosphatidylglycerophosphatase and protein-tyrosine phosphatase 1 (PTPMT1, Q8WUK0); Cardiolipin synthase (CRLS1, Q9UJA2); Glycerol-3-phosphate acyltransferase

Genes in the diagram
GPAM

Metabolites
CDP-DG(i-17:0/a-25:0); Coenzyme A; Cytidine monophosphate; Cytidine triphosphate; Dihydroxyacetone phosphate; Glycerol 3-phosphate; Hydrogen Ion; NAD; NADH; PG(16:0/16:0); Phosphate; Pyrophosphate; Tetradecanoyl-CoA ; Tridecanoyl-CoA; Water

References
PMID 16678169, PMID 21173190, PMID 22409430, PMID 16460752, PMID 24549054, PMID 7772607, PMID 14702039, PMID 17974005